34062.0 (lanl/friendlyNets): Reactions with no subsystem (part 2 of 2)
Organism: Faucicola osloensis
306 reactions and 190 genes.

- gly-asn-L + H2O <-> Glycine + L-Asparagine in the cytosol. methionyl aminopeptidase, encoded by AXE82_RS06850 or WP_228140547.1 or map.
- L-Allothreonine + NADP <-> L-2-Amino-acetoacetate + NADPH + H+ in the cytosol. L-allo-threonine dehydrogenase, encoded by AXE82_RS11175 or AXE82_RS09500.
- FADH2 + Ubiquinone-8 -> FAD + H+ + Ubiquinol-8 in the cytosol. succinate dehyrdogenase, encoded by sdhD or sdhC.
- Bis(5'-adenosyl) pentaphosphate + H2O <-> ATP + ADP in the cytosol. P1,P5-bis(5'-adenosyl)pentaphosphate nucleotidohydrolase (ATP-forming) (EC 3.6.1.61), encoded by AXE82_RS10220.
- S-Adenosyl-L-methionine + Tetrahydropteroyltri-L-glutamate -> S-Adenosyl-homocysteine + 5-Methyltetrahydropteroyltri-L-glutamate + H+ in the cytosol. Methyltransferase (EC 2.1.1.-), encoded by AXE82_RS10625.
- 1,2-Diacyl-sn-glycerol ditetradec-7-enoyl + ATP -> 1,2-ditetradec-7-enoyl-sn-glycerol 3-phosphate + ADP in the cytosol. diacylglycerol kinase (n-C14:1) (EC 2.7.1.107), encoded by WP_172460483.1.
- CTP + 1,2-ditetradec-7-enoyl-sn-glycerol 3-phosphate -> CDP-1,2-ditetradec-7-enoylglycerol + PPi + H+ in the cytosol. CDP-diacylglycerol synthetase (n-C14:1) (EC 2.7.7.41), encoded by AXE82_RS00665.
- 1,2-Dianteisoheptadecanoyl-sn-glycerol + ATP <-> 1,2-dianteisoheptadecanoyl-sn-glycerol 3-phosphate + ADP in the cytosol. anteisoheptadecanoyl-Diacylglycerol kinase (EC 2.7.1.107), encoded by WP_172460483.1.
- CTP + 1,2-dianteisoheptadecanoyl-sn-glycerol 3-phosphate -> PPi + H+ + CDP-1,2-dianteisoheptadecanoylglycerol in the cytosol. anteisoheptadecanoyl-phosphatidate cytidylyltransferase (EC 2.7.7.41), encoded by AXE82_RS00665.
- 6-methyl-trans-oct-2-enoyl-ACP + NADH + H+ -> 6-methyl-octanoyl-ACP + NAD in the cytosol. 6-methyl-trans-oct-2-enoyl-ACP:NAD+ oxidoreductase (A-specific) (EC 1.3.1.0), encoded by AXE82_RS01630.
- 5-methyl-3-hydroxy-hexanoyl-ACP <-> 5-methyl-trans-hex-2-enoyl-ACP + H2O in the cytosol. 5-methyl-3-hydroxy-hexanoyl-ACP hydro-lyase (EC 4.2.1.0), encoded by fabZ.
- NADH + H+ + 5-methyl-trans-hex-2-enoyl-ACP -> 5-methyl-hexanoyl-ACP + NAD in the cytosol. 5-methyl-trans-hex-2-enoyl-ACP:NAD+ oxidoreductase (A-specific) (EC 1.3.1.0), encoded by AXE82_RS01630.
- Tiglyl-CoA + FADH2 -> 2-Methylbutyryl-CoA + FAD + H+ in the cytosol. Branched-chain acyl-CoA dehydrogenase (EC 1.3.99.12), encoded by AXE82_RS00500.
- FMNH2 + Sulfoacetate + O2 -> Glyoxalate + FMN + H2O + H+ + Sulfite in the cytosol. FMNH2-dependent monooxygenase (sulfoacetate), encoded by ssuD.
- H2O + NAD + Glyoxalate <-> Oxalate + NADH + 2 H+ in the cytosol. aldehyde dehydrogenase (glyoxylate, NAD), encoded by AXE82_RS11570 or exaC or AXE82_RS04680.
- NH3 + Glyoxalate -> H2O + Iminoglycine in the cytosol. RXN-13329, no gene assigned.
- 7-methyl-3-hydroxy-octanoyl-ACP <-> H2O + 7-methyl-trans-oct-2-enoyl-ACP in the cytosol. 7-methyl-3-hydroxy-octanoyl-ACP hydro-lyase (EC 4.2.1.0), encoded by fabZ.
- NADH + 7-methyl-trans-oct-2-enoyl-ACP + H+ -> NAD + 7-methyl-octanoyl-ACP in the cytosol. 7-methyl-trans-oct-2-enoyl-ACP:NAD+ oxidoreductase (A-specific) (EC 1.3.1.0), encoded by AXE82_RS01630.
- 12-methyl-trans-tetra-dec-2-enoyl-ACP + NADH + H+ -> 12-methyl-tetra-decanoyl-ACP + NAD in the cytosol. 12-methyl-trans-tetra-dec-2-enoyl-ACP:NAD+ oxidoreductase (A-specific) (EC 1.3.1.0), encoded by AXE82_RS01630.
- Selenomethionine + H2O + ATP -> Se-Adenosylselenomethionine + Phosphate + PPi + H+ in the cytosol. ATP:L-selenomethione S-adenosyltransferase (EC 2.5.1.6), encoded by metK.
- TTP + NAD -> dTDP + NADP + H+ in the cytosol. NAD kinase (dTTP) (EC 2.7.1.23), encoded by AXE82_RS00860.
- gly-pro-L + H2O -> Glycine + L-Proline in the cytosol. methionyl aminopeptidase, encoded by AXE82_RS06850 or WP_228140547.1 or map.
- fa4 + ATP + CoA -> PPi + AMP + fa4coa in the cytosol. FACOAL150(anteiso) (EC 6.2.1.3), encoded by AXE82_RS05285 or AXE82_RS05290 or AXE82_RS04795.
- N-Acetyl-D-glucosamine(anhydrous)N-Acetylmuramyl-tetrapeptide + H2O <-> N-Acetyl-D-glucosamine + 1,6-anhydrous-N-Acetylmuramyl-tetrapeptide in the cytosol. N-Acetyl-D-glucosamine(anhydrous)N-Acetylmuramyl-tetrapeptide beta -1,4-N-acetylglucosaminidase, encoded by nagZ.
- H2O + 1,6-anhydrous-N-Acetylmuramyl-tetrapeptide <-> L-alanine-D-glutamate-meso-2,6-diaminoheptanedioate-D-alanine + 1,6-anhydrous-N-Acetylmuramate in the cytosol. anhydrous-N-Acetylmuramyl-tetrapeptide amidase, encoded by WP_062334821.1.
- UDP-MurNAc + L-alanine-D-glutamate-meso-2,6-diaminoheptanedioate-D-alanine + ATP -> UDP-N-acetylmuramoyl-L-alanyl-D-gamma-glutamyl-meso-2,6-diaminopimelate-D-alanine + ADP + Phosphate + H+ in the cytosol. UDP-N-acetylmuramate:L-alanyl-gamma-D-glutamyl-meso-diaminopimelate-D-alanine ligase, encoded by mpl.
- H2O + UDP-N-acetylmuramoyl-L-alanyl-D-gamma-glutamyl-meso-2,6-diaminopimelate-D-alanine <-> UDP-N-acetylmuramoyl-L-alanyl-D-gamma-glutamyl-meso-2-6-diaminopimelate + D-Alanine in the cytosol. UDP-N-acetylmuramoyl-L-alanyl-D-gamma-glutamyl-meso-2,6-diaminopimelate-D-alanine L,D-carboxypeptidase, encoded by AXE82_RS10410.
- two linked disacharide pentapeptide and tetrapeptide murein units (uncrosslinked, middle of chain) + H2O <-> D-Alanine + two linked disacharide tetrapeptide murein units (uncrosslinked, middle of chain) in the cytosol. murein D,D-carboxypeptidase (murein5p4p) (periplasm) (EC 3.4.16.4), encoded by AXE82_RS12355 or AXE82_RS01850.
- H2O + two disacharide linked murein units, pentapeptide crosslinked tetrapeptide (A2pm->D-ala) (middle of chain) <-> D-Alanine + two disacharide linked murein units, tetrapeptide corsslinked tetrapeptide (A2pm->D-ala) (middle of chain) in the cytosol. murein D,D-carboxypeptidase (murein5px4p) (periplasm) (EC 3.4.16.4), encoded by AXE82_RS12355 or AXE82_RS01850.
- two disacharide linked murein units, tetrapeptide corsslinked tetrapeptide (A2pm->D-ala) (middle of chain) + H2O <-> two linked disacharide tetrapeptide murein units (uncrosslinked, middle of chain) in the cytosol. murein D,D-endopeptidase (murein4px4p) (periplasm), encoded by AXE82_RS12355 or AXE82_RS01850 or AXE82_RS00990.
- H2O + N-Acetyl-D-glucosamine(anhydrous)N-Acetylmuramyl-tetrapeptide <-> L-alanine-D-glutamate-meso-2,6-diaminoheptanedioate-D-alanine + N-Acetyl-D-glucosamine(anhydrous)N-Acetylmuramic acid in the cytosol. N-Acetyl-D-glucosamine(anhydrous)N-Acetylmuramyl-tetrapeptide amidase, encoded by WP_062334821.1.
- N-Acetyl-D-glucosamine(anhydrous)N-Acetylmuramyl-tripeptide + H2O <-> L-alanine-D-glutamate-meso-2,6-diaminoheptanedioate + N-Acetyl-D-glucosamine(anhydrous)N-Acetylmuramic acid in the cytosol. N-Acetyl-D-glucosamine(anhydrous)N-Acetylmuramyl-tripeptide amidase, encoded by WP_062334821.1.
- 1,6-anhydrous-N-Acetylmuramyl-tripeptide + H2O <-> L-alanine-D-glutamate-meso-2,6-diaminoheptanedioate + 1,6-anhydrous-N-Acetylmuramate in the cytosol. anhydrous-N-Acetylmuramyl-tripeptide amidase, encoded by WP_062334821.1.
- 1,6-anhydrous-N-Acetylmuramate + H2O + ATP -> MurNAc 6-phosphate + ADP in the cytosol. 1,6-anhydrous-N-Acetylmuramate kinase, encoded by AXE82_RS07460.
- L-Lactate + Ubiquinone-8 -> Pyruvate + Ubiquinol-8 in the cytosol. lactate oxidation (EC 1.1.2.3), encoded by lldD.
- Pyruvate + 2-Hydroxyethyl-ThPP -> TPP + ALCTT in the cytosol. 2-Acetolactate pyruvate-lyase (carboxylating) (EC 2.2.1.6), no gene assigned.
- 2-Oxobutyrate + 2-Hydroxyethyl-ThPP <-> TPP + 2-Aceto-2-hydroxybutanoate in the cytosol. (S)-2-Aceto-2-hydroxybutanoate pyruvate-lyase (carboxylating) (EC 2.2.1.6), encoded by ilvN and AXE82_RS00740.
- 1,2-Diisopentadecanoyl-sn-glycerol + ATP <-> 1,2-diisopentadecanoyl-sn-glycerol 3-phosphate + ADP in the cytosol. isopentadecanoyl-Diacylglycerol kinase (EC 2.7.1.107), encoded by WP_172460483.1.
- CTP + 1,2-diisopentadecanoyl-sn-glycerol 3-phosphate -> PPi + H+ + CDP-1,2-diisopentadecanoylglycerol in the cytosol. isopentadecanoyl-phosphatidate cytidylyltransferase (EC 2.7.7.41), encoded by AXE82_RS00665.
- 8-methyl-trans-dec-2-enoyl-ACP + NADH + H+ -> 8-methyl-decanoyl-ACP + NAD in the cytosol. 8-methyl-trans-dec-2-enoyl-ACP:NAD+ oxidoreductase (A-specific) (EC 1.3.1.0), encoded by AXE82_RS01630.
- 1,2-Diacyl-sn-glycerol dihexadecanoyl + ATP -> 1,2-dihexadecanoyl-sn-glycerol 3-phosphate + ADP in the cytosol. diacylglycerol kinase (n-C16:0) (EC 2.7.1.107), encoded by WP_172460483.1.
- CTP + 1,2-dihexadecanoyl-sn-glycerol 3-phosphate -> PPi + H+ + CDP-1,2-dihexadecanoylglycerol in the cytosol. CDP-diacylglycerol synthetase (n-C16:0) (EC 2.7.7.41), encoded by AXE82_RS00665.
- 14-methyl-trans-pentadec-2-enoyl-ACP + NADH + H+ -> 14-methyl-pentadecanoyl-ACP + NAD in the cytosol. 14-methyl-trans-pentadec-2-enoyl-ACP:NAD+ oxidoreductase (A-specific) (EC 1.3.1.0), encoded by AXE82_RS01630.
- 13-methyl-trans-tetra-dec-2-enoyl-ACP + NADH + H+ -> 13-methyl-tetra-decanoyl-ACP + NAD in the cytosol. 13-methyl-trans-tetra-dec-2-enoyl-ACP:NAD+ oxidoreductase (A-specific) (EC 1.3.1.0), encoded by AXE82_RS01630.
- Undecaprenyl-diphospho-N-acetylmuramoyl-(N-acetylglucosamine)-L-alanyl-D-glutamyl-L-lysyl-D-alanyl-D-alanine + ATP + NH3 -> Undecaprenyl-diphospho-N-acetylmuramoyl-(N-acetylglucosamine)-L-alanyl-D-glutaminyl-L-lysyl-D-alanyl-D-alanine + ADP + Phosphate + H+ in the cytosol. Undecaprenyl-diphospho-N-acetylmuramoyl-(N-acetylglucosamine)- (EC 6.3.1.2), encoded by glnA.
- 10-methyl-trans-undec-2-enoyl-ACP + NADH + H+ -> 10-methyl-undecanoyl-ACP + NAD in the cytosol. 10-methyl-trans-undec-2-enoyl-ACP:NAD+ oxidoreductase (A-specific) (EC 1.3.1.0), encoded by AXE82_RS01630.
- 6-methyl-trans-hept-2-enoyl-ACP + NADH + H+ -> 6-methyl-heptanoyl-ACP + NAD in the cytosol. 6-methyl-trans-hept-2-enoyl-ACP:NAD+ oxidoreductase (A-specific) (EC 1.3.1.0), encoded by AXE82_RS01630.
- 11-methyl-3-hydroxy-dodecanoyl-ACP <-> 11-methyl-trans-dodec-2-enoyl-ACP + H2O in the cytosol. 11-methyl-3-hydroxy-dodecanoyl-ACP hydro-lyase (EC 4.2.1.0), encoded by fabZ.
- NADH + H+ + 11-methyl-trans-dodec-2-enoyl-ACP -> 11-methyl-dodecanoyl-ACP + NAD in the cytosol. 11-methyl-trans-dodec-2-enoyl-ACP:NAD+ oxidoreductase (A-specific) (EC 1.3.1.0), encoded by AXE82_RS01630.
- dATP + H+ + GMP <-> dADP + GDP in the cytosol. guanylate kinase (GMP:dATP), encoded by gmk.
- -> RNA transcription in the cytosol. RNA transcription, encoded by (rpoB or rpoC) and rnpA and rnc and rpoD and AXE82_RS04260 and (rpoB or rpoC) and nusA and mnmC1.
- (R)-3-hydroxy-cis-dodec-5-enoyl-[acyl-carrier protein] <-> trans-3-cis-5-dodecenoyl-[acyl-carrier protein] + H2O in the cytosol. 3-hydroxyacyl-[acyl-carrier-protein] dehydratase (n-C12:1) (EC 4.2.1.61), encoded by fabZ.
- 14-methyl-3-hydroxy-hexa-decanoyl-ACP <-> 14-methyl-trans-hexa-dec-2-enoyl-ACP + H2O in the cytosol. 14-methyl-3-hydroxy-hexa-decanoyl-ACP hydro-lyase (EC 4.2.1.0), encoded by fabZ.
- NADH + H+ + 14-methyl-trans-hexa-dec-2-enoyl-ACP -> 14-methyl-hexa-decanoyl-ACP + NAD in the cytosol. 14-methyl-trans-hexa-dec-2-enoyl-ACP:NAD+ oxidoreductase (A-specific) (EC 1.3.1.0), encoded by AXE82_RS01630.
- Ala-Leu + H2O -> L-Leucine + L-Alanine in the cytosol. aminopeptidase (EC 3.4.13.18), encoded by AXE82_RS06850 or WP_228140547.1 or map.
- 15-methyl-3-hydroxy-hexa-decanoyl-ACP <-> H2O + 15-methyl-trans-hexa-dec-2-enoyl-ACP in the cytosol. 15-methyl-3-hydroxy-hexa-decanoyl-ACP hydro-lyase (EC 4.2.1.0), encoded by fabZ.
- 15-methyl-trans-hexa-dec-2-enoyl-ACP + NADH + H+ -> 15-methyl-hexa-decanoyl-ACP + NAD in the cytosol. 15-methyl-trans-hexa-dec-2-enoyl-ACP:NAD+ oxidoreductase (A-specific) (EC 1.3.1.0), encoded by AXE82_RS01630.
- fa12 + ATP + CoA -> fa12coa + PPi + AMP in the cytosol. FACOAL170(anteiso) (EC 6.2.1.3), encoded by AXE82_RS05285 or AXE82_RS05290 or AXE82_RS04795.
- -> Protein biosynthesis in the cytosol. Protein biosynthesis, encoded by AXE82_RS06240 or rplK or rplL or (hisS and lysS and metG and glyS and rpsR and cysS and rplJ and rplB and rpmA and rpmD and rplR and rpsB and rpsU and rpsN and rplT and thrS and rpsM and rpsI and aspS and rplP and rpmF and rpmI and rpsS and rpsJ and gatA and rplM and rplC and AXE82_RS08755 and tyrS and argS and rplN and gatB and rpmH and rplI and trpS and rplW and gatC and rplE and WP_062331678.1 and rplO and rplS and rplD and leuS and rpmG and alaS and rpsC and fmt and rpsT and rpsQ and rpsP and rplA and rplF and glyQ and rpsH and rpsF and rpmJ and rpsG and pheT and rpsO and rpsE and rplQ and rpsD and gltX and AXE82_RS06140 and rpmB and rpsL and pheS and rpsK and rplV and serS and rpmC and rplU and rplX) or tilS.
- Tetradecenoyl-CoA + H2O -> CoA + 2 H+ + tetradecenoate in the cytosol. fatty-acid-CoA thioesterase (tetradecenoate), encoded by AXE82_RS06685.
- Fumarate + 2-Demethylmenaquinol 8 <-> 2-Demethylmenaquinone 8 + Succinate in the cytosol. fumarate reductase (EC 1.3.99.1), encoded by sdhD and sdhC.
- Fumarate + Menaquinol 8 <-> Succinate + Menaquinone 8 in the cytosol. fumarate reductase (EC 1.3.99.1), encoded by sdhD and sdhC.
- S-Dihydroorotate + Menaquinone 8 -> Orotate + Menaquinol 8 in the cytosol. dihydroorotic acid (menaquinone-8) (EC 1.3.3.1), encoded by AXE82_RS01115.
- L-Lactate + Menaquinone 8 -> Pyruvate + Menaquinol 8 in the cytosol. L-Lactate dehydrogenase (menaquinone) (EC 1.1.2.3), encoded by lldD.
- S-Adenosyl-L-methionine + 2-Demethylmenaquinone 8 -> S-Adenosyl-homocysteine + H+ + Menaquinone 8 in the cytosol. S-adenosylmethione:2-demethylmenaquinone methyltransferase, no gene assigned.
- ATP + Phosphate <-> ADP + PPi in the cytosol. polyphosphate kinase (EC 2.7.4.1), encoded by ppk1.
- GDP-L-rhamnose + NADP <-> GDP-4-oxo-L-rhamnose + NADPH + H+ in the cytosol. dTDP-6-deoxy-L-mannose:NADP+ 4-oxidoreductase (EC 1.1.1.133), encoded by rfbD.
- 1,2-Diisohexadecanoyl-sn-glycerol + ATP -> ADP + 1,2-diisohexadecanoyl-sn-glycerol 3-phosphate in the cytosol. isohexadecanoyl-Diacylglycerol kinase (EC 2.7.1.107), encoded by WP_172460483.1.
- 1,2-diisohexadecanoyl-sn-glycerol 3-phosphate + CTP -> PPi + H+ + CDP-1,2-diisohexadecanoylglycerol in the cytosol. isohexadecanoyl-phosphatidate cytidylyltransferase (EC 2.7.7.41), encoded by AXE82_RS00665.
- 2-Acyl-sn-glycero-3-phosphoglycerol tetradec-7-enoyl + H2O -> H+ + Glycerophosphoglycerol + tetradecenoate in the cytosol. Lysophospholipase L2 (2-acylglycerophosphoglycerol, n-C14:1) (EC 3.1.1.5), encoded by AXE82_RS02110.
- 1,2-Diacyl-sn-glycerol dioctadecanoyl + ATP -> ADP + 1,2-dioctadecanoyl-sn-glycerol 3-phosphate in the cytosol. diacylglycerol kinase (n-C18:0) (EC 2.7.1.107), encoded by WP_172460483.1.
- CTP + 1,2-dioctadecanoyl-sn-glycerol 3-phosphate -> CDP-1,2-dioctadecanoylglycerol + PPi + H+ in the cytosol. CDP-diacylglycerol synthetase (n-C18:0) (EC 2.7.7.41), encoded by AXE82_RS00665.
- NADH + H2O2 + H+ -> 2 H2O + NAD in the cytosol. NADH:hydrogen-peroxide oxidoreductase (EC 1.11.1.1), encoded by ahpF or ahpC.
- butanesulfonate + O2 + FMNH2 -> Butanal + H2O + FMN + H+ + Sulfite in the cytosol. FMNH2-dependent monooxygenase (butanesulfonate) (EC 1.14.14.5), encoded by ssuD.
- 1,2-Diisoheptadecanoyl-sn-glycerol + ATP <-> 1,2-diisoheptadecanoyl-sn-glycerol 3-phosphate + ADP in the cytosol. isoheptadecanoyl-Diacylglycerol kinase (EC 2.7.1.107), encoded by WP_172460483.1.
- CTP + 1,2-diisoheptadecanoyl-sn-glycerol 3-phosphate -> PPi + H+ + CDP-1,2-diisoheptadecanoylglycerol in the cytosol. isoheptadecanoyl-phosphatidate cytidylyltransferase (EC 2.7.7.41), encoded by AXE82_RS00665.
- R-3-Hydroxyoctadecanoyl-acyl-carrierprotein- <-> trans-octadec-2-enoyl-[acyl-carrier protein] + H2O in the cytosol. 3-hydroxyacyl-[acyl-carrier-protein] dehydratase (n-C18:0) (EC 4.2.1.61), encoded by fabZ.
- NADH + H+ + trans-octadec-2-enoyl-[acyl-carrier protein] <-> NAD + Octadecanoyl-ACP in the cytosol. enoyl-[acyl-carrier-protein] reductase (NADH) (n-C18:0) (EC 1.3.1.9), encoded by AXE82_RS01630.
- 10-methyl-3-hydroxy-dodecanoyl-ACP <-> 10-methyl-trans-dodec-2-enoyl-ACP + H2O in the cytosol. 10-methyl-3-hydroxy-dodecanoyl-ACP hydro-lyase (EC 4.2.1.0), encoded by fabZ.
- NADH + H+ + 10-methyl-trans-dodec-2-enoyl-ACP -> 10-methyl-dodecanoyl-ACP + NAD in the cytosol. 10-methyl-trans-dodec-2-enoyl-ACP:NAD+ oxidoreductase (A-specific) (EC 1.3.1.0), encoded by AXE82_RS01630.
- hexadecanoyl-acp + Malonyl-acyl-carrierprotein- -> CO2 + ACP + 3-Oxooctodecanoyl-ACP in the cytosol. 3-Oxooctodecanoyl-ACP:malonyl-[acyl-carrier-protein] C-acyltransferase (decarboxylating) (EC 2.3.1.0), encoded by AXE82_RS03665 or fabF.
- 3-Oxooctodecanoyl-ACP + NADPH + H+ <-> 3-Hydroxyoctodecanoyl-ACP + NADP in the cytosol. 3-Hydroxyoctodecanoyl-ACP:NADP+ oxidoreductase (EC 1.1.1.0), encoded by fabG.
- 3-Hydroxyoctodecanoyl-ACP <-> trans-Octodec-2-enoyl-ACP + H2O in the cytosol. trans-Octodec-2-enoyl-ACP hydro-lyase (EC 4.2.1.0), encoded by fabZ.
- 1,2-Dianteisopentadecanoyl-sn-glycerol + ATP <-> ADP + 1,2-dianteisopentadecanoyl-sn-glycerol 3-phosphate in the cytosol. anteisopentadecanoyl-Diacylglycerol kinase (EC 2.7.1.107), encoded by WP_172460483.1.
- 1,2-dianteisopentadecanoyl-sn-glycerol 3-phosphate + CTP -> PPi + H+ + CDP-1,2-dianteisopentadecanoylglycerol in the cytosol. anteisopentadecanoyl-phosphatidate cytidylyltransferase (EC 2.7.7.41), encoded by AXE82_RS00665.
- O2 + Taurine + FMNH2 -> H2O + FMN + H+ + Sulfite + Aminoacetaldehyde in the cytosol. FMN-dependent monooxygenase (taurine) (EC 1.14.14.5), encoded by ssuD.
- Aminoacetaldehyde + H2O + NAD -> NADH + Glycine + 2 H+ in the cytosol. aldehyde dehydrogenase (aminoacetaldehyde, NAD), encoded by AXE82_RS11570 or exaC or AXE82_RS04680.
- 2-Acyl-sn-glycero-3-phosphoethanolamine tetradec-7-enoyl + H2O -> H+ + Glycerophosphoethanolamine + tetradecenoate in the cytosol. Lysophospholipase L2 (2-acylglycerophosphoethanolamine, n-C14:1) (EC 3.1.1.5), encoded by AXE82_RS02110.
- fa1 + ATP + CoA -> PPi + AMP + fa1coa in the cytosol. FACOAL140(ISO) (EC 6.2.1.3), encoded by AXE82_RS05285 or AXE82_RS05290 or AXE82_RS04795.
- two disacharide linked murein units, tripeptide crosslinked tetrapeptide (A2pm->D-ala) (middle of chain) + H2O <-> two linked disacharide tetrapeptide and tripeptide murein units (uncrosslinked, middle of chain) in the cytosol. murein D,D-endopeptidase (murein3px4p) (periplasm), encoded by AXE82_RS00990.
- O2 + FMNH2 + ethanesulfonate -> H2O + FMN + H+ + Acetaldehyde + Sulfite in the cytosol. FMNH2-dependent monooxygenase (ethanesulfonate), encoded by ssuD.
- 9-methyl-trans-dec-2-enoyl-ACP + NADH + H+ -> 9-methyl-decanoyl-ACP + NAD in the cytosol. 9-methyl-trans-dec-2-enoyl-ACP:NAD+ oxidoreductase (A-specific) (EC 1.3.1.0), encoded by AXE82_RS01630.
- 4-methyl-trans-pent-2-enoyl-ACP + NADH + H+ -> 4-methyl-pentanoyl-ACP + NAD in the cytosol. 4-methyl-trans-pent-2-enoyl-ACP:NAD+ oxidoreductase (A-specific) (EC 1.3.1.0), encoded by AXE82_RS01630.
- 12-methyl-trans-tridec-2-enoyl-ACP + NADH + H+ -> 12-methyl-tridecanoyl-ACP + NAD in the cytosol. 12-methyl-trans-tridec-2-enoyl-ACP:NAD+ oxidoreductase (A-specific) (EC 1.3.1.0), encoded by AXE82_RS01630.
- H2O + Glycerone-phosphate -> Glycerone + Phosphate in the cytosol. Glycerone phosphate phosphohydrolase (alkaline optimum) (EC 3.1.3.1, 3.1.3.2), encoded by AXE82_RS07840 or AXE82_RS01050.
- fa11 + ATP + CoA -> PPi + AMP + fa11coa in the cytosol. FACOAL170(ISO) (EC 6.2.1.3), encoded by AXE82_RS05285 or AXE82_RS05290 or AXE82_RS04795.
- H2O + H+ + L-2-Lysophosphatidylethanolamine -> Glycerophosphoethanolamine + ocdca in the cytosol. Lysophospholipase L1 (2-acylglycerophosphoethanolamine, n-C18:0) (periplasm) (EC 3.1.1.5), encoded by AXE82_RS02110.
- D-glucose-6-phosphate <-> D-fructose-6-phosphate in the cytosol. D-glucose-6-phosphate aldose-ketose-isomerase (EC 5.3.1.9), encoded by WP_062334812.1.
- 4-methyl-3-hydroxy-hexanoyl-ACP <-> 4-methyl-trans-hex-2-enoyl-ACP + H2O in the cytosol. 4-methyl-3-hydroxy-hexanoyl-ACP hydro-lyase (EC 4.2.1.0), encoded by fabZ.
- NADH + H+ + 4-methyl-trans-hex-2-enoyl-ACP -> 4-methyl-hexanoyl-ACP + NAD in the cytosol. 4-methyl-trans-hex-2-enoyl-ACP:NAD+ oxidoreductase (A-specific) (EC 1.3.1.0), encoded by AXE82_RS01630.
- fa3 + ATP + CoA -> PPi + AMP + fa3coa in the cytosol. FACOAL150(ISO) (EC 6.2.1.3), encoded by AXE82_RS05285 or AXE82_RS05290 or AXE82_RS04795.
- NAD + 3-Hydroxyisobutyrate <-> NADH + H+ + 3-Oxo-2-methylpropanoate in the cytosol. 3-Hydroxy-2-methylpropanoate:NAD+ oxidoreductase (EC 1.1.1.31), encoded by AXE82_RS04700 or fadB or AXE82_RS09425 or AXE82_RS04785 or mmsB.
- 3-Oxo-2-methylpropanoate + NAD + CoA <-> Propionyl-CoA + NADH + CO2 in the cytosol. 2-Methyl-3-oxopropanoate:NAD+ oxidoreductase (CoA-propanoylating) (EC 1.2.1.27), encoded by AXE82_RS00495.
- NAD + Dihydrolipoamide <-> NADH + H+ + Lipoamide in the cytosol. Dihydrolipoamide:NAD+ oxidoreductase (EC 1.8.1.4), encoded by lpdA.
- 2-tetradec-7-enoyl-sn-glycerol 3-phosphate + H2O -> 2 H+ + Glycerol-3-phosphate + tetradecenoate in the cytosol. Lysophospholipase L2 (2-acylglycerophosphotidate, n-C14:1) (EC 3.1.1.5), encoded by AXE82_RS02110.
- three disacharide linked murein units (tetrapeptide crosslinked tetrapeptide (A2pm->D-ala) & tetrapeptide corsslinked tetrapeptide (A2pm->D-ala)) (middle of chain) + H2O <-> three disacharide linked murein units (tetrapeptide crosslinked tetrapeptide (A2pm->D-ala), one uncrosslinked tetrapaptide) (middle of chain) in the cytosol. murein D,D-endopeptidase (murein4px4px4p) (periplasm), encoded by AXE82_RS12355 or AXE82_RS01850.
- two disacharide linked murein units, pentapeptide crosslinked tetrapeptide (A2pm->D-ala) (middle of chain) + H2O <-> two linked disacharide pentapeptide and tetrapeptide murein units (uncrosslinked, middle of chain) in the cytosol. murein D,D-endopeptidase (murein5px4p) (periplasm), encoded by AXE82_RS00990.
- 1,2-Diacyl-sn-glycerol didodecanoyl + ATP -> ADP + 1,2-didodecanoyl-sn-glycerol 3-phosphate in the cytosol. diacylglycerol kinase (n-C12:0) (EC 2.7.1.107), encoded by WP_172460483.1.
- 1,2-didodecanoyl-sn-glycerol 3-phosphate + CTP -> CDP-1,2-didodecanoylglycerol + PPi + H+ in the cytosol. CDP-diacylglycerol synthetase (n-C12:0) (EC 2.7.7.41), encoded by AXE82_RS00665.
- O2 + FMNH2 + Isethionate -> H2O + FMN + H+ + Sulfite + Glycolaldehyde in the cytosol. FMNH2-dependent monooxygenase (EC 1.14.14.5), encoded by ssuD.
- NAD + Glycolaldehyde -> NADH + Glycolate in the cytosol. GLYCOLALD-DEHYDROG-RXN, no gene assigned.
- GppppG + H2O <-> 2 GDP in the cytosol. Gp4G hydrolase, encoded by AXE82_RS10220.
- 8-methyl-trans-non-2-enoyl-ACP + NADH + H+ -> 8-methyl-nonanoyl-ACP + NAD in the cytosol. 8-methyl-trans-non-2-enoyl-ACP:NAD+ oxidoreductase (A-specific) (EC 1.3.1.0), encoded by AXE82_RS01630.
- ATP + NH3 + Undecaprenyl-diphospho-N-acetylmuramoyl--N-acetylglucosamine-L-ala-D-glu-meso-2-6-diaminopimeloyl-D-ala-D-ala -> Undecaprenyl-diphospho-N-acetylmuramoyl-(N-acetylglucosamine)-L-alanyl-D-glutaminyl-meso-2,6-diaminopimeloyl-D-alanyl-D-alanine + ADP + Phosphate + H+ in the cytosol. Undecaprenyl-diphospho-N-acetylmuramoyl-(N-acetylglucosamine)- (EC 6.3.1.2), encoded by glnA.
- (R)-3-hydroxy-cis-myristol-7-eoyl-[acyl-carrier protein] <-> trans-3-cis-7-myristoleoyl-[acyl-carrier protein] + H2O in the cytosol. 3-hydroxyacyl-[acyl-carrier-protein] dehydratase (n-C14:1) (EC 4.2.1.61), encoded by fabZ.
- Protein dithiol + NADP <-> Protein disulfide + NADPH + H+ in the cytosol. protein-dithiol:NADP+ oxidoreductase (EC 1.8.1.8), encoded by AXE82_RS03600.
- H2O + NAD + AIR <-> NADH + 2 Formate + 4 H+ + 4-Amino-5-phosphomethyl-2-methylpyrimidine in the cytosol. 4-amino-2-methyl-5-phosphomethylpyrimidine synthetase, encoded by thiC.
- 1,2-Diisotetradecanoyl-sn-glycerol + ATP <-> ADP + 1,2-diisotetradecanoyl-sn-glycerol 3-phosphate in the cytosol. isotetradecanoyl-Diacylglycerol kinase (EC 2.7.1.107), encoded by WP_172460483.1.
- 1,2-diisotetradecanoyl-sn-glycerol 3-phosphate + CTP -> PPi + H+ + CDP-1,2-diisotetradecanoylglycerol in the cytosol. isotetradecanoyl-phosphatidate cytidylyltransferase (EC 2.7.7.41), encoded by AXE82_RS00665.
- ATP + PPi + H+ <-> ADP + Triphosphate in the cytosol. polyphosphate kinase (EC 2.7.4.1), encoded by ppk1.
- AMP + Triphosphate <-> ADP + PPi in the cytosol. adenylate kinase (Inorganic triphosphate), encoded by adk.
- Reduced-Flavoproteins + 2 Cbi(II) + 2 ATP <-> Oxidized-Flavoproteins + 3 H+ + 2 Triphosphate + 2 Adenosyl cobinamide in the cytosol. rxn42230_c0 (EC 2.5.1.17), encoded by AXE82_RS00825 or AXE82_RS09820.
- H2O + TTP -> PPi + 2 H+ + dTMP in the cytosol. Nucleoside triphosphate pyrophosphorylase (dttp) (EC 3.6.1.-), encoded by mazG.
- 1,2-Diacyl-sn-glycerol ditetradecanoyl + ATP -> ADP + 1,2-ditetradecanoyl-sn-glycerol 3-phosphate in the cytosol. diacylglycerol kinase (n-C14:0) (EC 2.7.1.107), encoded by WP_172460483.1.
- NAD + 4-(Phosphonooxy)-threonine -> NADH + CO2 + 3-Amino-2-oxopropyl phosphate in the cytosol. 4-(phosphonooxy)threonine:NAD oxidoreductase (EC 1.1.1.262), encoded by pdxA.
- 1,2-Diacyl-sn-glycerol dihexadec-9-enoyl + ATP -> ADP + 1,2-dihexadec-9-enoyl-sn-glycerol 3-phosphate in the cytosol. diacylglycerol kinase (n-C16:1) (EC 2.7.1.107), encoded by WP_172460483.1.
- 1,2-dihexadec-9-enoyl-sn-glycerol 3-phosphate + CTP -> PPi + H+ + CDP-1,2-dihexadec-9-enoylglycerol in the cytosol. CDP-diacylglycerol synthetase (n-C16:1) (EC 2.7.7.41), encoded by AXE82_RS00665.
- H2O + 5-Hydroxyisourate -> CO2 + H+ + (R)-Allantoin in the cytosol. rxn04132, no gene assigned.
- H2O + 5-Hydroxyisourate -> CO2 + H+ + Allantoin in the cytosol. rxn04133, no gene assigned.
- Enterobactin + fe3 -> Fe-enterochlin in the extracellular space. enterobactin Fe(III) binding (spontaneous), no gene assigned.
- all-trans-Heptaprenyl diphosphate + Isopentenyldiphosphate -> PPi + H+ + Farnesylfarnesylgeraniol in the cytosol. rxn12008 (EC 2.5.1.-), no gene assigned.
- Succinylbenzoyl-CoA -> CoA + 1-4-Dihydroxy-2-naphthoate in the cytosol. O-Succinylbenzoyl-CoA 1,4-dihydroxy-2-naphthoate-lyase (EC 4.1.3.36), no gene assigned.
- heptosyl-heptosyl-kdo2-lipidA + ATP -> phospho-heptosyl-heptosyl-kdo2-lipidA + ADP + 4 H+ in the cytosol. LPS heptose kinase I (LPS core synthesis), no gene assigned.
- ADP-L-glycero-D-manno-heptose + phospho-heptosyl-heptosyl-kdo2-lipidA -> ADP + heptosyl-phospho-heptosyl-heptosyl-kdo2-lipidA in the cytosol. heptosyltransferase III (LPS core synthesis), no gene assigned.
- heptosyl-phospho-heptosyl-heptosyl-kdo2-lipidA + ATP -> phospho-heptosyl-phospho-heptosyl-heptosyl-kdo2-lipidA + ADP + H+ in the cytosol. LPS heptose kinase II (LPS core synthesis), no gene assigned.
- CMP-KDO + phospho-heptosyl-phospho-heptosyl-heptosyl-kdo2-lipidA -> CMP + H+ + kdo-phospho-heptosyl-phospho-heptosyl-heptosyl-kdo2-lipidA in the cytosol. 3-deoxy-D-manno-octulosonic acid transferase III (LPS core biosynthesis), no gene assigned.
- kdo-phospho-heptosyl-phospho-heptosyl-heptosyl-kdo2-lipidA + 4 H+ + dTDP-rhamnose -> inner core oligosaccharide lipid A + dTDP in the cytosol. rhamnosyltransferase I (LPS core biosynthesis), no gene assigned.
- UDP-glucose + inner core oligosaccharide lipid A -> UDP + 4 H+ + glucosyl-inner core oligosaccharide lipid A in the cytosol. glucosyltransferase I (LPS core synthesis), no gene assigned.
- glucosyl-inner core oligosaccharide lipid A + UDP-glucose -> galactosyl-glucosyl-inner core oligosaccharide lipid A + UDP in the cytosol. galactosyltransferase I (LPS core synthesis), no gene assigned.
- UDP-glucose + galactosyl-glucosyl-inner core oligosaccharide lipid A -> UDP + glucosyl-galactosyl-glucosyl-inner core oligosaccharide lipid A in the cytosol. glucosyltransferase II (LPS core synthesis), no gene assigned.
- glucosyl-galactosyl-glucosyl-inner core oligosaccharide lipid A + UDP-glucose -> UDP + glucosyl-glucosyl-galactosyl-glucosyl-inner core oligosaccharide lipid A in the cytosol. glucosyltransferase III (LPS core synthesis), no gene assigned.
- glucosyl-glucosyl-galactosyl-glucosyl-inner core oligosaccharide lipid A + ADP-L-glycero-D-manno-heptose -> ADP + core oligosaccharide lipid A in the cytosol. heptosyltransferase IV (LPS core synthesis), no gene assigned.
- H2O + Adenosine 3-5-bisphosphate -> Phosphate + AMP in the cytosol. Adenosine 3',5'-bisphosphate 3'-phosphohydrolase (EC 3.1.3.7), no gene assigned.
- Phosphate + Glycogen -> Glucose-1-phosphate + glycogen(n-1) in the cytosol. 1,4-alpha-glucan-branching enzyme, no gene assigned.
- 5-Amino-6--5-phosphoribitylaminouracil + 4--1-D-Ribitylamino-5-aminouracil -> Phosphate + 2 6-7-Dimethyl-8--1-D-ribityllumazine in the cytosol. riboflavin synthase alpha chain, no gene assigned.
- NADPH + H+ + 3-oxooctanoyl-acp -> 3-hydroxyoctanoyl-acp + NADP in the cytosol. 3-oxoacyl-[acyl-carrier-protein] reductase, no gene assigned.
- 3-hydroxyoctanoyl-acp -> H2O + (2E)-Octenoyl-[acp] in the cytosol. 3-hydroxyacyl-[acyl-carrier-protein] dehydrase, no gene assigned.
- NADPH + H+ + 3-Oxohexanoyl-[acp] -> 3-hydroxyhexanoyl-acp + NADP in the cytosol. 3-oxoacyl-[acyl-carrier-protein] reductase, no gene assigned.
- 3-hydroxyhexanoyl-acp -> H2O + (2E)-Hexenoyl-[acp] in the cytosol. 3-hydroxyacyl-[acyl-carrier-protein] dehydrase, no gene assigned.
- NADPH + H+ + 3-oxotetradecanoyl-acp -> 3-hydroxytetradecanoyl-acp + NADP in the cytosol. 3-oxoacyl-[acyl-carrier-protein] reductase, no gene assigned.
- 3-hydroxytetradecanoyl-acp -> H2O + (2E)-Tetradecenoyl-[acp] in the cytosol. 3-hydroxyacyl-[acyl-carrier-protein] dehydrase, no gene assigned.
- NADPH + H+ + 3-oxodecanoyl-acp -> NADP + 3-hydroxydecanoyl-acp in the cytosol. 3-oxoacyl-[acyl-carrier-protein] reductase, no gene assigned.
- 3-hydroxydecanoyl-acp -> H2O + (2E)-Decenoyl-[acp] in the cytosol. 3-hydroxyacyl-[acyl-carrier-protein] dehydrase, no gene assigned.
- H2S2O3 + trdrd + O-Acetyl-L-serine -> Acetate + Sulfite + trdox + H+ + L-Cysteine in the cytosol. O3-acetyl-L-serine:thiosulfate 2-amino-2-carboxyethyltransferase (reducing, L-cysteine-forming) (EC 2.5.1.47, 2.5.1.49), encoded by cysK.
- Peptide-L-methionine + H2O + trdox <-> Peptide-L-methionine (R)-S-oxide + trdrd in the cytosol. peptide-methionine:thioredoxin-disulfide S-oxidoreductase (EC 1.8.4.12), encoded by msrB or msrAB.
- APS + trdrd -> AMP + H+ + Sulfite + trdox in the cytosol. AMP,sulfite:thioredoxin-disulfide oxidoreductase(adenosine-5'-phosphosulfate-forming) (EC 1.8.4.10), encoded by AXE82_RS01650.
- H2O2 + trdrd -> 2 H2O + trdox in the cytosol. hydrogen peroxide reductase (thioredoxin) (EC 1.11.1.-), encoded by AXE82_RS01765.
- H2CO3 + Holo-[carboxylase] + ATP -> Carboxybiotin-carboxyl-carrier protein + ADP + Phosphate + H+ in the cytosol. biotin-carboxyl-carrier-protein:carbon-dioxide ligase (ADP-forming) (EC 6.3.4.14), encoded by accB and accC.
- Acetyl-CoA + Carboxybiotin-carboxyl-carrier protein -> Malonyl-CoA + Holo-[carboxylase] in the cytosol. Acetyl-CoA:carbon-dioxide ligase (ADP-forming) (EC 6.4.1.2), encoded by AXE82_RS05140 and accD.
- NADP + H+ + Reducedferredoxin <-> NADPH + Oxidizedferredoxin in the cytosol. Ferredoxin:NADP+ oxidoreductase (EC 1.18.1.2), encoded by AXE82_RS01865 or AXE82_RS10015.
- NADPH + 2 Oxidizedferredoxin -> NADP + H+ + 2 Reducedferredoxin in the cytosol. Ferredoxin:NADP+ oxidoreductase (EC 1.18.1.2), encoded by AXE82_RS01865 or AXE82_RS10015.